GEM_ADVE_OB3b_pMMO_RA (junwony/OB3b_GEM): genome-scale metabolic model of an organism or community that the file does not name
File GEM_ADVE_OB3b_pMMO_RA.xml in the GitHub repository junwony/OB3b_GEM.

The model has 987 reactions, 949 metabolites and 760 genes. Metabolites by compartment: cytosol 925, extracellular space 24.
The model file names no subsystems; reactions are grouped by the subsystem or pathway that their identifiers have in BiGG, VMH, KEGG or MetaCyc, so a group may be only a fragment of its pathway.

Subsystems (reactions, genes):
- Reactions with no subsystem: 175, 195
- Glycerophospholipid metabolism: 87, 16
- Purine metabolism: 49, 40
- Porphyrin and chlorophyll metabolism: 41, 28
- Fatty acid biosynthesis: 33, 39
- Pyrimidine metabolism: 30, 25
- Exchange and demand reactions: 25, 0
- Glycine, serine and threonine metabolism: 23, 23
- Cysteine and methionine metabolism: 22, 20
- Valine, leucine and isoleucine degradation: 21, 25
- Phenylalanine, tyrosine and tryptophan biosynthesis: 21, 17
- Transport: 20, 32
- Arginine and proline metabolism: 19, 19
- Lipopolysaccharide biosynthesis: 18, 8
- Fatty acid elongation: 17, 11
- Glyoxylate and dicarboxylate metabolism: 16, 20
- Folate biosynthesis: 15, 9
- Nicotinate and nicotinamide metabolism: 15, 13
- Ubiquinone and other terpenoid-quinone biosynthesis: 15, 10
- Glycolysis / Gluconeogenesis: 14, 16
- Histidine metabolism: 12, 15
- Terpenoid backbone biosynthesis: 12, 6
- Alanine, aspartate and glutamate metabolism: 12, 20
- Pantothenate and CoA biosynthesis: 11, 9
- Amino sugar and nucleotide sugar metabolism: 11, 13
- Vitamin B6 metabolism: 10, 6
- Riboflavin metabolism: 10, 8
- Lipopolysaccharide Biosynthesis / Recycling: 10, 0
- Methane metabolism: 9, 15
- Valine, leucine and isoleucine biosynthesis: 9, 6
- Lysine biosynthesis: 9, 7
- Pyruvate metabolism: 9, 14
- Thiamine metabolism: 8, 7
- One carbon pool by folate: 8, 6
- Glutathione metabolism: 6, 6
- Phenylalanine metabolism: 6, 9
- Citrate cycle (TCA cycle): 6, 8
- Fructose and mannose metabolism: 5, 5
- Streptomycin biosynthesis: 5, 5
- Nitrogen metabolism: 5, 14
- Fatty Acid Degradation: 5, 12
- Sulfur metabolism: 5, 4
- Propanoate metabolism: 5, 4
- Cofactor and Prosthetic Group Biosynthesis: 4, 7
- Oxidative Phosphorylation: 4, 17
- Synthesis and degradation of ketone bodies: 4, 4
- Pentose phosphate pathway: 4, 5
- Biotin metabolism: 4, 4
- Transport, extracellular: 4, 2
- Peptidoglycan biosynthesis: 3, 3
- Carotenoid biosynthesis: 3, 4
- Carbon fixation in photosynthetic organisms: 3, 3
- beta-Alanine metabolism: 3, 10
- Tryptophan metabolism: 3, 3
- D-Glutamine and D-glutamate metabolism: 3, 3
- Naphthalene degradation: 3, 1
- Inorganic Ion Transport and Metabolism: 3, 8
- Glycerolipid metabolism: 3, 6
- Taurine and hypotaurine metabolism: 2, 2
- Transport, Inner Membrane: 2, 3
- Inositol phosphate metabolism: 2, 1
- Galactose metabolism: 2, 5
- Lysine degradation: 2, 1
- Fatty acid activation: 2, 9
- Alternate Carbon Metabolism: 2, 2
- adenosylcobalamin biosynthesis II (aerobic): 2, 1
- D-Alanine metabolism: 2, 1
- Transport, Outer Membrane Porin: 2, 2
- long-chain fatty acid activation: 2, 9
- Lipid A-core biosynthesis (E. coli K-12): 2, 0
- superpathway of chorismate metabolism: 2, 1
- (aminomethyl)phosphonate degradation: 1, 1
- Polycyclic aromatic hydrocarbon degradation: 1, 1
- poly(ribitol phosphate) wall teichoic acid biosynthesis I (B. subtilis): 1, 2
- Cyanoamino acid metabolism: 1, 1
- Vitamin B12 metabolism: 1, 1
- catechol degradation to beta-ketoadipate: 1, 1
- superpathway of phospholipid biosynthesis I (bacteria): 1, 2
- Purine and Pyrimidine Biosynthesis: 1, 1
- Pentose and glucuronate interconversions: 1, 1
- superoxide radicals degradation: 1, 1
- Starch and sucrose metabolism: 1, 2
- Dioxin degradation: 1, 1
- Oxidoreduction of electron transfer metabolites: 1, 16
- rubber biosynthesis: 1, 1
- Alanine and Aspartate Metabolism: 1, 1
- Cysteine Metabolism: 1, 1
- ATP biosynthesis: 1, 9
- Butanoate metabolism: 1, 10
- Tyrosine metabolism: 1, 2
- Transport, Vacuolar: 1, 1
- Energy Metabolism: 1, 4
- aerobic respiration I (cytochrome c): 1, 4
- Methionine and cysteine metabolism: 1, 1
- Amino acids and related molecules: 1, 1
- glycerol-3-phosphate to cytochrome bo oxidase electron transfer: 1, 1
- trehalose biosynthesis I: 1, 2
- Nucleotide Metabolism: 1, 1
- superpathway of histidine, purine, and pyrimidine biosynthesis: 1, 1
- Cofactor and Prosthetic Group Metabolism: 1, 1
- sedoheptulose bisphosphate bypass: 1, 1
- unsaturated, even numbered fatty acid beta-oxidation: 1, 0
- formaldehyde assimilation I (serine pathway): 1, 0
- Threonine and Lysine Metabolism: 1, 0
- Isoquinoline alkaloid biosynthesis: 1, 0
- Teichoic acid biosynthesis: 1, 0
- L-lysine biosynthesis I: 1, 0
- superpathway of (Kdo)2-lipid A biosynthesis: 1, 0
- ethylmalonyl-CoA pathway: 1, 1
- pyruvate fermentation to acetate and lactate I: 1, 6
- formaldehyde oxidation VI (H4MPT pathway): 1, 0
- Butirosin and neomycin biosynthesis: 1, 2
- aminopropanol phosphate biosynthesis II: 1, 0
- erythro-tetrahydrobiopterin biosynthesis I: 1, 0
- L-phenylalanine degradation I (aerobic): 1, 1
- L-valine degradation I: 1, 1
- superpathway of cytosolic glycolysis (plants), pyruvate dehydrogenase and TCA cycle: 1, 3

Biomass reaction GramNegativeBiomass auto biomass: DNA replication + 0.00309647 CoA + 0.00309647 fe3 + 0.211073 L-Threonine + 0.010648 Dianteisoheptadecanoylphosphatidylethanolamine + 0.00309647 Calomide + 0.010648 Isoheptadecanoylcardiolipin (B. subtilis) + 0.184355 L-Proline + 0.00309647 Zn2+ + 0.352233 L-Valine + 0.00309647 FAD + 0.219088 L-Glutamine + 0.00309647 Sulfate + 0.50987 Glycine + 0.241799 L-Isoleucine + 0.285438 L-Lysine + 0.246697 L-Arginine + 0.127801 L-Methionine + 0.0109243 dATP + 0.00309647 Pyridoxal phosphate + 0.0761465 L-Cysteine + 0.219088 L-Glutamate + 0.00309647 Co2+ + 0.00309647 Ca2+ + 0.00309647 GSH + 0.00309647 NADP + 0.375389 L-Leucine + 0.00309647 Riboflavin + 0.135407 GTP + 0.00309647 Tetrahydrofolate + 0.00309647 K+ + 0.00309647 5-Methyltetrahydrofolate + 0.0250106 core oligosaccharide lipid A + 0.00309647 S-Adenosyl-L-methionine + 0.00309647 Heme + 0.0908319 UTP + 0.179456 L-Serine + 0.00309647 Mn2+ + 0.00309647 TPP + 0.00309647 Cl- + RNA transcription + 0.00309647 Siroheme + 0.0211118 dGTP + 0.200831 L-Aspartate + 0.010648 Dianteisoheptadecanoylphosphatidylglycerol + 0.010648 Phosphatidylglycerol dioctadecanoyl + 0.00309647 10-Formyltetrahydrofolate + 0.00309647 Fe2+ + 0.010648 Stearoylcardiolipin (B. subtilis) + 0.00309647 Mg + 0.010648 Diisoheptadecanoylphosphatidylglycerol + 0.00309647 Putrescine + 0.010648 Anteisoheptadecanoylcardiolipin (B. subtilis) + 0.010648 Diisoheptadecanoylphosphatidylethanolamine + 0.200831 L-Asparagine + 0.0109243 TTP + 0.0250106 Bactoprenyl diphosphate + 0.0792636 L-Histidine + 0.00309647 ACP + 0.0841036 CTP + 0.0211118 dCTP + 0.154519 L-Phenylalanine + 0.427934 L-Alanine + 0.120677 L-Tyrosine + 0.00309647 NAD + 0.00309647 Cu2+ + 0.0472019 L-Tryptophan + 0.0250106 Peptidoglycan polymer (n subunits) + Protein biosynthesis + 40.1102 ATP + 0.010648 phosphatidylethanolamine dioctadecanoyl + 35.5403 H2O + 0.00033 H4MPT + 0.00309647 hemeO + 0.00309647 BIOT + 0.00309647 Ubiquinol-8 + 0.00309647 Menaquinol 8 + 0.00309647 2-Demethylmenaquinol 8 + 0.242483 PHB => Biomass + 0.00309647 apo-ACP + 0.48459 PPi + 40 H+ + 0.0250106 Peptidoglycan polymer (n-1 subunits) + 40 ADP + 39.9969 Phosphate